Tropane, piperidine and pyridine alkaloid biosynthesis in Oenococcus oeni (strain ATCC BAA-331 / PSU-1)
Subsystem of Path2Models BMID000000141022, a genome-scale metabolic model of Oenococcus oeni (strain ATCC BAA-331 / PSU-1). It holds 1 reaction and 1 gene.
The model assigns no subsystems; reactions are grouped by the KEGG pathway of their KEGG reaction, so a group may be only a fragment of its pathway. Arrows are two-way because the pipeline did not curate directions.

reaction | equation | compartment | EC | gene rule | PMID
L-Phenylalanine:2-oxoglutarate aminotransferase | 2-oxoglutarate + L-phenylalanine <-> keto-phenylpyruvate + L-glutamate | intracellular | 2.6.1.1, 2.6.1.24, 2.6.1.42, 2.6.1.5, 2.6.1.57, 2.6.1.58, 2.6.1.60, 2.6.1.7, 2.6.1.9 | MetaCyc_GHNL_777_MONOMER | -